Histidine metabolism in Salmonella enterica subsp enterica serovar Javiana str CFSAN001992
Subsystem of AGORA2 Salmonella enterica subsp enterica serovar Javiana str CFSAN001992, a genome-scale metabolic model of Salmonella enterica subsp enterica serovar Javiana str CFSAN001992, version 2.01. It holds 20 reactions and 29 genes.

1. ATP phosphoribosyltransferase (ATPPRT), EC 2.4.2.17
   ATP + 5-Phospho-alpha-D-ribose 1-diphosphate => Diphosphate + 1-(5-Phosphoribosyl)-ATP  (cytosol)
   Genes: WP_000886599.1 or SEEJ0720_RS41385

2. phosphoribosyl-ATP pyrophosphatase (PRATPP), EC 3.6.1.31
   H2O + 1-(5-Phosphoribosyl)-ATP => H+ + Diphosphate + 1-(5-Phosphoribosyl)-AMP  (cytosol)
   Genes: SEEJ0720_RS41350 and SEEJ0720_RS41350

3. phosphoribosyl-AMP cyclohydrolase (PRAMPC), EC 3.5.4.19
   H2O + 1-(5-Phosphoribosyl)-AMP => 1-(5-Phosphoribosyl)-5-[(5-phosphoribosylamino)methylideneamino]imidazole-4-carboxamide  (cytosol)
   Genes: SEEJ0720_RS41350 and SEEJ0720_RS41350

4. 1-(5-phosphoribosyl)-5-[(5-phosphoribosylamino)methylideneamino)imidazole-4-carboxamide isomerase (PRMICI), EC 5.3.1.16
   1-(5-Phosphoribosyl)-5-[(5-phosphoribosylamino)methylideneamino]imidazole-4-carboxamide <=> 5-[(5-phospho-1-deoxyribulos-1-ylamino)methylideneamino]-1-(5-phosphoribosyl)imidazole-4-carboxamide  (cytosol)
   Genes: SEEJ0720_RS41360

5. Imidazole-glycerol-3-phosphate synthase (IG3PS), EC 2.4.2.-
   L-glutamine + 5-[(5-phospho-1-deoxyribulos-1-ylamino)methylideneamino]-1-(5-phosphoribosyl)imidazole-4-carboxamide => 5-Amino-1-(5-Phospho-D-ribosyl)imidazole-4-carboxamide + D-erythro-1-(Imidazol-4-yl)glycerol 3-phosphate + L-glutamate + H+  (cytosol)
   Genes: SEEJ0720_RS41365 and (SEEJ0720_RS41355 or WP_000880125.1)

6. imidazoleglycerol-phosphate dehydratase (IGPDH), EC 4.2.1.19
   D-erythro-1-(Imidazol-4-yl)glycerol 3-phosphate => H2O + 3-(Imidazol-4-yl)-2-oxopropyl phosphate  (cytosol)
   Genes: SEEJ0720_RS41370

7. Histidinol-phosphate aminotransferase (EC 2.6.1.9) (HSTPTr)
   2-Oxoglutarate + L-Histidinol phosphate <=> L-glutamate + 3-(Imidazol-4-yl)-2-oxopropyl phosphate  (cytosol)
   Genes: unknown gene and (WP_000102715.1 or SEEJ0720_RS41375)

8. histidinol-phosphatase (HISTP), EC 3.1.3.15
   H2O + L-Histidinol phosphate => L-Histidinol + phosphate  (cytosol)
   Genes: SEEJ0720_RS41370

9. histidinol dehydrogenase (HISTD), EC 1.1.1.23
   H2O + L-Histidinol + 2 NAD+ => 3 H+ + L-histidine + 2 NADH  (cytosol)
   Genes: WP_000009622.1 or SEEJ0720_RS41380

10. Histidase (HISD), EC 4.3.1.3
   L-histidine => Ammonium + Urocanate  (cytosol)
   Genes: WP_001528856.1 or SEEJ0720_RS35720

11. Urocanase (URCN), EC 4.2.1.49
   H2O + Urocanate => 4-Imidazolone-5-propanoate  (cytosol)
   Genes: SEEJ0720_RS35725 or WP_001115217.1

12. Imidazolonepropionase (IZPN), EC 3.5.2.7
   4-Imidazolone-5-propanoate + H2O => N-Formimidoyl-L-glutamate + H+  (cytosol)
   Genes: WP_001528787.1 or SEEJ0720_RS35740

13. formimidoylglutamase (FGLU), EC 3.5.3.8
   N-Formimidoyl-L-glutamate + H2O + H+ => Formamide + L-glutamate  (cytosol)
   Genes: SEEJ0720_RS35735 or SEEJ0720_RS42625

14. Glutamate Formimidoyltransferase (GluForTx), EC 2.1.2.5, 4.3.1.4
   N-Formimidoyl-L-glutamate + H+ + 5,6,7,8-Tetrahydrofolate => 5-Formiminotetrahydrofolate + L-glutamate  (cytosol)

15. Histidine Decarboxylase (HISDC), EC 4.1.1.22, 4.1.1.28
   H+ + L-histidine => CO2 + Histamine  (cytosol)
   Genes: SEEJ0720_RS44715 or WP_001005549.1

16. L-histidinol:NAD+ oxidoreductase (HISTDOX)
   L-Histidinol + NAD+ <=> H+ + L-Histidinal + NADH  (cytosol)
   Genes: (WP_000009622.1 or SEEJ0720_RS41380) or (SEEJ0720_RS41380 or WP_000009622.1)

17. L-histidinal:NAD+ oxidoreductase (HISTLOX)
   H2O + L-Histidinal + NAD+ => 2 H+ + L-histidine + NADH  (cytosol)
   Genes: (WP_000009622.1 or SEEJ0720_RS41380) or (SEEJ0720_RS41380 or WP_000009622.1)

18. Imidazole Acetaldeyde Dehydrogenase (IMACTD), EC 1.2.1.3
   H2O + imidazole-4-acetaldehyde + NAD+ => 2 H+ + imidazol-4-ylacetate + NADH  (cytosol)
   Genes: SEEJ0720_RS26490 or WP_000153505.1 or WP_001528442.1 or WP_001528179.1 or WP_001528357.1

19. iad[c] amidohydrolase (INHINDH), EC 3.5.1.4
   H2O + Indole-3-acetamide => indole-3-acetate + Ammonium  (cytosol)
   Genes: SEEJ0720_RS40735

20. N-Formyl-L-aspartate amidohydrolase (NFASPAH)
   H2O + N-Formyl-L-aspartate <=> L-aspartate + Formate  (cytosol)
   Genes: SEEJ0720_RS32930

Genes: WP_000886599.1, SEEJ0720_RS41385, SEEJ0720_RS35735, SEEJ0720_RS42625, WP_001528856.1, SEEJ0720_RS35720, SEEJ0720_RS44715, WP_001005549.1, WP_000009622.1, SEEJ0720_RS41380, SEEJ0720_RS41370, WP_000102715.1, SEEJ0720_RS41375, SEEJ0720_RS41365, SEEJ0720_RS41355, WP_000880125.1, SEEJ0720_RS26490, WP_000153505.1, WP_001528442.1, WP_001528179.1, WP_001528357.1, SEEJ0720_RS40735, WP_001528787.1, SEEJ0720_RS35740, SEEJ0720_RS32930, SEEJ0720_RS41350, SEEJ0720_RS41360, SEEJ0720_RS35725, WP_001115217.1